workspaceFinalTests12thSep (franciscozorrilla/Chalmers-iGEM2018): AGE-RAGE signaling pathway in diabetic complications
Organism: an organism or community that the file does not name
8 reactions and 1 gene.

1. PI 4,5-P2 phospholipase C (1-16:0, 2-16:1), cytoplasm (r_3082), EC 3.1.4.11
   H2O + 1-phosphatidyl-1D-myo-inositol 4,5-bisphosphate (1-16:0, 2-16:1) => 1D-myo-inositol 1,4,5-trisphosphate + H+ + diglyceride (1-16:0, 2-16:1)  (system)
   Genes: KQC40376.1
   Note: Reaction included by getModelFromHomology

2. PI 4,5-P2 phospholipase C (1-16:1, 2-16:1), cytoplasm (r_3083), EC 3.1.4.11
   H2O + 1-phosphatidyl-1D-myo-inositol 4,5-bisphosphate (1-16:1, 2-16:1) => 1D-myo-inositol 1,4,5-trisphosphate + H+ + diglyceride (1-16:1, 2-16:1)  (system)
   Genes: KQC40376.1
   Note: Reaction included by getModelFromHomology

3. PI 4,5-P2 phospholipase C (1-18:0, 2-16:1), cytoplasm (r_3084), EC 3.1.4.11
   H2O + 1-phosphatidyl-1D-myo-inositol 4,5-bisphosphate (1-18:0, 2-16:1) => 1D-myo-inositol 1,4,5-trisphosphate + H+ + diglyceride (1-18:0, 2-16:1)  (system)
   Genes: KQC40376.1
   Note: Reaction included by getModelFromHomology

4. PI 4,5-P2 phospholipase C (1-18:1, 2-16:1), cytoplasm (r_3085), EC 3.1.4.11
   H2O + 1-phosphatidyl-1D-myo-inositol 4,5-bisphosphate (1-18:1, 2-16:1) => 1D-myo-inositol 1,4,5-trisphosphate + H+ + diglyceride (1-18:1, 2-16:1)  (system)
   Genes: KQC40376.1
   Note: Reaction included by getModelFromHomology

5. PI 4,5-P2 phospholipase C (1-16:0, 2-18:1), cytoplasm (r_3086), EC 3.1.4.11
   H2O + 1-phosphatidyl-1D-myo-inositol 4,5-bisphosphate (1-16:0, 2-18:1) => 1D-myo-inositol 1,4,5-trisphosphate + H+ + diglyceride (1-16:0, 2-18:1)  (system)
   Genes: KQC40376.1
   Note: Reaction included by getModelFromHomology

6. PI 4,5-P2 phospholipase C (1-16:1, 2-18:1), cytoplasm (r_3087), EC 3.1.4.11
   H2O + 1-phosphatidyl-1D-myo-inositol 4,5-bisphosphate (1-16:1, 2-18:1) => 1D-myo-inositol 1,4,5-trisphosphate + H+ + diglyceride (1-16:1, 2-18:1)  (system)
   Genes: KQC40376.1
   Note: Reaction included by getModelFromHomology

7. PI 4,5-P2 phospholipase C (1-18:0, 2-18:1), cytoplasm (r_3088), EC 3.1.4.11
   H2O + 1-phosphatidyl-1D-myo-inositol 4,5-bisphosphate (1-18:0, 2-18:1) => 1D-myo-inositol 1,4,5-trisphosphate + H+ + diglyceride (1-18:0, 2-18:1)  (system)
   Genes: KQC40376.1
   Note: Reaction included by getModelFromHomology

8. PI 4,5-P2 phospholipase C (1-18:1, 2-18:1), cytoplasm (r_3089), EC 3.1.4.11
   H2O + 1-phosphatidyl-1D-myo-inositol 4,5-bisphosphate (1-18:1, 2-18:1) => 1D-myo-inositol 1,4,5-trisphosphate + H+ + diglyceride (1-18:1, 2-18:1)  (system)
   Genes: KQC40376.1
   Note: Reaction included by getModelFromHomology